A KEGG organism pathway
Organism: Lysinibacillus sp. YS11 (Prokaryotes > Bacteria > Bacilli > Lysinibacillus)
Derived from the reference map by orthology, which does not show that the pathway is active here.

## Reaction sequence 1 (genes listed for only part of it)
1. Acetyl-CoA => Pyruvate. 2 Reduced ferredoxin + Acetyl-CoA + CO2 + 2 H+ <=> 2 Oxidized ferredoxin + Pyruvate + CoA (R01196, EC 1.2.7.11). Catalysed by 2-oxoglutarate/2-oxoacid ferredoxin oxidoreductase subunit alpha: LBYS11_05450; 2-oxoglutarate/2-oxoacid ferredoxin oxidoreductase subunit beta: LBYS11_05455.
2. Pyruvate => Phosphoenolpyruvate. Reaction R00199 or R00206. No gene is listed for this step.
3. Phosphoenolpyruvate => Oxaloacetate. Reaction R00345. No gene is listed for this step.
- Alternative to steps 2-3: Pyruvate => Oxaloacetate. ATP + Pyruvate + HCO3- <=> ADP + Orthophosphate + Oxaloacetate (R00344, EC 6.4.1.1). Catalysed by pyruvate carboxylase: pyc (LBYS11_04240).
4. Oxaloacetate => (S)-Malate. (S)-Malate + NAD+ <=> Oxaloacetate + NADH + H+ (R00342, EC 1.1.1.37). Catalysed by malate dehydrogenase: mdh (LBYS11_07530), mdh (LBYS11_16965), mdh (LBYS11_08835).
5. (S)-Malate <=> Fumarate. (S)-Malate <=> Fumarate + H2O (R01082, EC 4.2.1.2). Catalysed by fumarate hydratase, class I: LBYS11_19690; fumarate hydratase, class II: fumC (LBYS11_08880).
6. Fumarate <=> Succinate. Quinone + Succinate <=> Hydroquinone + Fumarate (R02164, EC 1.3.5.1). Catalysed by succinate dehydrogenase flavoprotein subunit: LBYS11_16600; succinate dehydrogenase iron-sulfur subunit: LBYS11_16595; succinate dehydrogenase cytochrome b subunit: LBYS11_16605.
7. Succinate => Succinyl-CoA. ATP + Succinate + CoA <=> ADP + Orthophosphate + Succinyl-CoA (R00405, EC 6.2.1.5). Catalysed by succinyl-CoA synthetase alpha subunit: LBYS11_04920; succinyl-CoA synthetase beta subunit: LBYS11_04915.
8. Succinyl-CoA => 2-Oxoglutarate. 2 Reduced ferredoxin + Succinyl-CoA + CO2 + 2 H+ <=> 2 Oxidized ferredoxin + 2-Oxoglutarate + CoA (R01197, EC 1.2.7.11, 1.2.7.3). Catalysed by 2-oxoglutarate/2-oxoacid ferredoxin oxidoreductase subunit alpha: LBYS11_05450; 2-oxoglutarate/2-oxoacid ferredoxin oxidoreductase subunit beta: LBYS11_05455.
9. 2-Oxoglutarate => Isocitrate. Isocitrate + NADP+ <=> 2-Oxoglutarate + CO2 + NADPH + H+ (R00267, EC 1.1.1.42). Catalysed by isocitrate dehydrogenase: LBYS11_16970.
10. Isocitrate => cis-Aconitate. Isocitrate <=> cis-Aconitate + H2O (R01900, EC 4.2.1.3). Catalysed by aconitate hydratase: acnA (LBYS11_12015).
11. cis-Aconitate => Citrate. Citrate <=> cis-Aconitate + H2O (R01325, EC 4.2.1.3). Catalysed by aconitate hydratase: acnA.
12. Citrate => (3S)-Citryl-CoA. Reaction R01322. No gene is listed for this step.
13. (3S)-Citryl-CoA => Oxaloacetate + Acetyl-CoA. Reaction R00354. No gene is listed for this step.

## Further reactions
- Acetyl-CoA => Malonyl-CoA. ATP + Acetyl-CoA + HCO3- <=> ADP + Orthophosphate + Malonyl-CoA (R00742, EC 6.4.1.2). Catalysed by acetyl-CoA carboxylase, biotin carboxylase subunit: LBYS11_02260, accC (LBYS11_14250); acetyl-CoA carboxylase carboxyl transferase subunit alpha: LBYS11_17000, LBYS11_11375; acetyl-CoA carboxylase carboxyl transferase subunit beta: LBYS11_11380; acetyl-CoA carboxylase biotin carboxyl carrier protein: LBYS11_02265, accB (LBYS11_14255).
- (S)-Methylmalonyl-CoA => (R)-Methylmalonyl-CoA. (R)-Methylmalonyl-CoA <=> (S)-Methylmalonyl-CoA (R02765, EC 5.1.99.1). Catalysed by methylmalonyl-CoA/ethylmalonyl-CoA epimerase: mce (LBYS11_14085).
- (R)-Methylmalonyl-CoA <=> Succinyl-CoA (R00833, EC 5.4.99.2). Catalysed by methylmalonyl-CoA mutase: LBYS11_14105, LBYS11_14110.
- Acetoacetyl-CoA => Acetyl-CoA. 2 Acetyl-CoA <=> CoA + Acetoacetyl-CoA (R00238, EC 2.3.1.9). Catalysed by acetyl-CoA C-acetyltransferase: LBYS11_05880, LBYS11_02680.
- Formate + Tetrahydrofolate => 10-Formyltetrahydrofolate. Tetrahydrofolate + Formate + ATP <=> ADP + Orthophosphate + 10-Formyltetrahydrofolate (R00943, EC 6.3.4.3). Catalysed by formate--tetrahydrofolate ligase: LBYS11_07855.
- 10-Formyltetrahydrofolate => 5,10-Methenyltetrahydrofolate. 5,10-Methenyltetrahydrofolate + H2O <=> 10-Formyltetrahydrofolate + H+ (R01655, EC 3.5.4.9). Catalysed by methylenetetrahydrofolate dehydrogenase (NADP+) / methenyltetrahydrofolate cyclohydrolase: LBYS11_14210.
- 5,10-Methenyltetrahydrofolate => 5,10-Methylenetetrahydrofolate. 5,10-Methylenetetrahydrofolate + NADP+ <=> 5,10-Methenyltetrahydrofolate + NADPH (R01220, EC 1.5.1.5). Catalysed by methylenetetrahydrofolate dehydrogenase (NADP+) / methenyltetrahydrofolate cyclohydrolase: LBYS11_14210.
- Acetyl-CoA <=> Acetyl phosphate. Acetyl-CoA + Orthophosphate <=> CoA + Acetyl phosphate (R00230, EC 2.3.1.8). Catalysed by putative phosphotransacetylase: LBYS11_07510, LBYS11_08795, LBYS11_08820, LBYS11_07515.
- Acetate => Acetyl-CoA. ATP + Acetate + CoA <=> AMP + Diphosphate + Acetyl-CoA (R00235, EC 6.2.1.1). Catalysed by acetyl-CoA synthetase: LBYS11_17075, LBYS11_17195, LBYS11_21970.

This pathway is Carbon fixation pathways in prokaryotes - Lysinibacillus sp. YS11.
KEGG pathway lys00720
Class: Metabolism > Energy metabolism
